Arginine and Proline Metabolism in an organism or community that the file does not name
Subsystem of resveratrol_model (AndrasHartmann/OptPipe), a genome-scale metabolic model of an organism or community that the file does not name. It holds 19 reactions and 19 genes.

- 2 ATP C10H12N5O13P3 + H2O + Bicarbonate + L-Glutamine => 2 H+ + 2 ADP C10H12N5O10P2 + Phosphate + L-Glutamate + Carbamoyl phosphate in the cytoplasm. carA, encoded by carA.
- Carbamoyl phosphate + Ornithine => Phosphate + L-Citrulline in the cytoplasm. argF, encoded by argF.
- ATP C10H12N5O13P3 + L-Aspartate + L-Citrulline => AMP C10H12N5O7P + Diphosphate + N(omega)-(L-Arginino)succinate in the cytoplasm. argG, encoded by argG.
- N(omega)-(L-Arginino)succinate => Fumarate + L-Arginine in the cytoplasm. argH, encoded by argH.
- Acetyl-CoA + L-Glutamate => CoA + N-Acetyl-L-glutamate in the cytoplasm. argR, encoded by argR.
- ATP C10H12N5O13P3 + N-Acetyl-L-glutamate => ADP C10H12N5O10P2 + N-Acetyl-L-glutamyl 5-phosphate in the cytoplasm. argB, encoded by argB.
- H+ + NADPH + N-Acetyl-L-glutamyl 5-phosphate => Phosphate + NADP+ + N-Acetyl-L-glutamate 5-semialdehyde in the cytoplasm. argC, encoded by argC.
- L-Glutamate + N-Acetyl-L-glutamate 5-semialdehyde => 2-Oxoglutarate + N2-Acetyl-L-ornithine in the cytoplasm. argD, encoded by argD.
- L-Glutamate + N2-Acetyl-L-ornithine => N-Acetyl-L-glutamate + Ornithine in the cytoplasm. argJ, encoded by argJ.
- 2-Oxoglutarate + Ornithine => L-Glutamate + L-Glutamate 5-semialdehyde in the cytoplasm. r2.6.1.13, encoded by r2.6.1.13.
- L-Glutamate 5-semialdehyde <=> H2O + 1-Pyrroline-5-carboxylate in the cytoplasm. rGLUGSAL, encoded by rGLUGSAL.
- H+ + NADPH + 1-Pyrroline-5-carboxylate => NADP+ + L-Proline in the cytoplasm. proC, encoded by proC.
- Ubiquinone-8 + L-Proline => Ubiquinol-8 + 1-Pyrroline-5-carboxylate in the cytoplasm. putA, encoded by putA. Closed in the default model.
- 2 H2O + NAD+ + 1-Pyrroline-5-carboxylate => H+ + NADH + L-Glutamate in the cytoplasm. putA1, encoded by putA1.
- ATP C10H12N5O13P3 + L-Glutamate => ADP C10H12N5O10P2 + L-Glutamate 5-phosphate in the cytoplasm. proB, encoded by proB.
- NADPH + L-Glutamate 5-phosphate => 2 H+ + Phosphate + NADP+ + L-Glutamate 5-semialdehyde in the cytoplasm. proA, encoded by proA.
- 2-Oxoglutarate + 4-Aminobutanoate <=> L-Glutamate + Succinic semialdehyde in the cytoplasm. gabT, encoded by gabT.
- H2O + NADP+ + Succinic semialdehyde <=> 2 H+ + NADPH + suc in the cytoplasm. gabD2, encoded by gabD2.
- Ornithine => L-Proline + Ammonia in the cytoplasm. ocd, encoded by ocd. Closed in the default model.